One subsystem of blankName (saracardoso/Metabolic_Models), a genome-scale metabolic model of Homo sapiens: 4034 reactions and 586 genes (part 17 of 21).

3204. Homocysteine Transport, Extracellular
   homocysteine [extracellular] <=> homocysteine [cytosol]
   Evidence: PMID 21749716

3205. Proton Diffusion
   H+ [extracellular] => H+ [cytosol]
   Evidence: PMID 21749716 Closed in the default model.

3206. Thiamine Monophosphate Transport (Passive - Red Blood Cell)
   thiamin-P [extracellular] => thiamin-P [cytosol]
   Evidence: PMID 21749716 Closed in the default model.

3207. Core4 (Mucin O-Glycan) Export
   core 4 [Golgi apparatus] => core 4 [extracellular]
   Evidence: PMID 25901891 Closed in the default model.

3208. Core5 (Mucin O-Glycan) Export
   core 5 [Golgi apparatus] => core 5 [extracellular]
   Evidence: PMID 25901891 Closed in the default model.

3209. Core7 (Mucin O-Glycan) Export
   core 7 [Golgi apparatus] => core 7 [extracellular]
   Evidence: PMID 25901891 Closed in the default model.

3210. Core8 (Mucin O-Glycan) Export
   core 8 [Golgi apparatus] => core 8 [extracellular]
   Evidence: PMID 25901891 Closed in the default model.

3211. Dst_Antigen (Mucin O-Glycan) Export
   disialyl-T antigen [Golgi apparatus] => disialyl-T antigen [extracellular]
   Evidence: PMID 25901891

3212. De-Fuc Form of Pa6 (W/O Peptide Linkage) Transport, Lysosome to Extracellular
   de-Fuc form of PA6 (wo peptide linkage) [extracellular] => de-Fuc form of PA6 (wo peptide linkage) [cytosol]
   Evidence: PMID 25901891 Closed in the default model.

3213. Stn_Antigen (Mucin O-Glycan) Export
   sialyl-Tn antigen [Golgi apparatus] => sialyl-Tn antigen [extracellular]
   Evidence: PMID 25901891

3214. Transport of F1Alpha, Lysosomal, EC 6.2.1.2
   F1alpha [extracellular] <=> F1alpha [lysosome]

3215. Transport of F1Alpha, Golgi Apparatus
   F1alpha [extracellular] <=> F1alpha [Golgi apparatus]

3216. MAR08259
   F1alpha [Golgi apparatus] => F1alpha [lysosome] Closed in the default model.

3217. Transport of gncore  1, Golgi Apparatus
   glcnac-alpha-1,4-core 1 [Golgi apparatus] => glcnac-alpha-1,4-core 1 [cytosol] Closed in the default model.

3218. Extracellular Transport of gncore  1
   glcnac-alpha-1,4-core 1 [cytosol] => glcnac-alpha-1,4-core 1 [extracellular] Closed in the default model.

3219. Transport of 3-(4-Hydroxyphenyl)Lactate, Mitochondrial
   4-hydroxyphenyllactate [cytosol] + H+ [cytosol] => H+ [mitochondria] + 4-hydroxyphenyllactate [mitochondria] Closed in the default model.

3220. Transport of 3-Hydroxy-Isobutyrate, Mitochondrial
   3-hydroxyisobutyrate [mitochondria] => 3-hydroxyisobutyrate [cytosol]

3221. Transport of 3-Hydroxy-2-Methylpropanoate, Diffusion, EC 3.1.1.4
   3-hydroxyisobutyrate [cytosol] <=> 3-hydroxyisobutyrate [extracellular]

3222. Transport of 3-Hydroxypropionate, Mitochondrial
   hydracrylate [cytosol] <=> hydracrylate [mitochondria]

3223. Transport of N-Acetyl-L-Glutamate, Mitochondrial, EC 6.2.1.2
   N-acetyl-L-glutamate [cytosol] => N-acetyl-L-glutamate [mitochondria] Closed in the default model.

3224. Transport of L-Homoserine, Mitochondrial
   homoserine [mitochondria] => homoserine [cytosol] Closed in the default model.

3225. Transport of Phosphatidyl Glycerol Phosphate, Mitochondrial, EC 6.2.1.2
   PGP-CL pool [mitochondria] <=> PGP-CL pool [cytosol]

3226. Transport of O-Methylhippurate, Extracellular
   O-methylhippurate [cytosol] => O-methylhippurate [extracellular]
   Evidence: PMID 4436409 Closed in the default model.

3227. Transport of Prostaglandin E2, Mitochondrial
   prostaglandin E2 [mitochondria] => prostaglandin E2 [cytosol] Closed in the default model.

3228. Transport of 5Alpha-Cholest-7-En-3Beta-Ol, Endoplasmatic Reticulum
   lathosterol [cytosol] <=> lathosterol [endoplasmic reticulum]

3229. Transport of Phosphatidylglycerol, Endoplasmatic Reticulum
   PG-CL pool [mitochondria] <=> PG-CL pool [cytosol]

3230. Phosphatidylglycerol Transport, EC 3.1.3.18
   PG-CL pool [extracellular] <=> PG-CL pool [cytosol]
   Evidence: PMID 2164460, 6290284

3231. Phosphatidylglycerol Transport by ABCa3
   ATP [cytosol] + H2O [cytosol] + PG-CL pool [cytosol] => ADP [cytosol] + H+ [cytosol] + Pi [cytosol] + PG-CL pool [extracellular]
   Genes: ABCA3 Closed in the default model.

3232. Transport of Phosphorylase-Limit Dextrin
   glycogenin G4G4 [cytosol] <=> glycogenin G4G4 [extracellular]

3233. Transport of 3Alpha, 7Alpha-Dihydroxy-5Beta-Cholestanate, Active Transport
   3alpha,7alpha-dihydroxy-5beta-cholestanate [cytosol] + ATP [cytosol] + H2O [cytosol] => ADP [cytosol] + H+ [cytosol] + Pi [cytosol] + 3alpha,7alpha-dihydroxy-5beta-cholestanate [extracellular]
   Genes: ABCB11 or ABCC3 or ABCC11
   Evidence: PMID 19498215 Closed in the default model.

3234. Transport of 3Alpha, 7Alpha-Dihydroxy-5Beta-Cholestanate, Sodium Symport
   3alpha,7alpha-dihydroxy-5beta-cholestanate [cytosol] + Na+ [cytosol] <=> Na+ [extracellular] + 3alpha,7alpha-dihydroxy-5beta-cholestanate [extracellular]
   Genes: SLC10A1
   Evidence: PMID 19498215

3235. Transport of 3Alpha, 7Alpha, 12Alpha-Trihydroxy-5Beta-Cholestanoate, Active Transport
   3alpha,7alpha,12alpha-trihydroxy-5beta-cholestanate [cytosol] + ATP [cytosol] + H2O [cytosol] => ADP [cytosol] + H+ [cytosol] + Pi [cytosol] + 3alpha,7alpha,12alpha-trihydroxy-5beta-cholestanate [extracellular]
   Genes: ABCB11 or ABCC3 or ABCC11
   Evidence: PMID 19498215 Closed in the default model.

3236. Transport of 3Alpha, 7Alpha, 12Alpha-Trihydroxy-5Beta-Cholestanoate, Sodium Symport
   3alpha,7alpha,12alpha-trihydroxy-5beta-cholestanate [cytosol] + Na+ [cytosol] <=> Na+ [extracellular] + 3alpha,7alpha,12alpha-trihydroxy-5beta-cholestanate [extracellular]
   Genes: SLC10A1
   Evidence: PMID 19498215

3237. Transport of 5Beta-Cholestane-3Alpha, 7Alpha, 26-Triol, Active Transport
   5beta-cholestane-3alpha,7alpha,26-triol [cytosol] + ATP [cytosol] + H2O [cytosol] => ADP [cytosol] + H+ [cytosol] + Pi [cytosol] + 5beta-cholestane-3alpha,7alpha,26-triol [extracellular]
   Genes: ABCB11 or ABCC3 or ABCC11
   Evidence: PMID 19498215 Closed in the default model.

3238. Transport of 5Beta-Cholestane-3Alpha, 7Alpha, 26-Triol, Sodium Symport
   5beta-cholestane-3alpha,7alpha,26-triol [cytosol] + Na+ [cytosol] => Na+ [extracellular] + 5beta-cholestane-3alpha,7alpha,26-triol [extracellular]
   Genes: SLC10A1
   Evidence: PMID 19498215 Closed in the default model.

3239. Transport of 7-Ketolithocholate, Active Transport
   ATP [cytosol] + H2O [cytosol] + 7-Ketolithocholate [cytosol] => ADP [cytosol] + H+ [cytosol] + Pi [cytosol] + 7-Ketolithocholate [extracellular]
   Genes: ABCB11 or ABCC3 or ABCC11
   Evidence: PMID 19498215 Closed in the default model.

3240. Transport of 7-Ketolithocholate, Sodium Symport
   Na+ [cytosol] + 7-Ketolithocholate [cytosol] => Na+ [extracellular] + 7-Ketolithocholate [extracellular]
   Genes: SLC10A1
   Evidence: PMID 19498215 Closed in the default model.

3241. Transport of Glycylleucine by the Apical Pept1 Amino Acid Transporters
   H+ [extracellular] + Glycylleucine [extracellular] => H+ [cytosol] + Glycylleucine [cytosol]
   Genes: SLC15A1
   Evidence: PMID 7858848, 14965252, 14977407, 10330047

3242. Transport of Phenylpyruvate via Proton Symport
   H+ [extracellular] + phenylpyruvate [extracellular] <=> H+ [cytosol] + phenylpyruvate [cytosol]
   Genes: SLC16A7 or SLC16A3 or SLC16A1
   Evidence: PMID 4418160

3243. Transport of Phenylpyruvate via Proton Symport, Mitochondrial
   H+ [mitochondria] + phenylpyruvate [mitochondria] <=> H+ [cytosol] + phenylpyruvate [cytosol]
   Genes: MPC1 and MPC2
   Evidence: PMID 22883228, 25748677

3244. Transport 3-Methoxy-4-Hydroxymandelate, Extracellular
   vanillylmandelate [cytosol] => vanillylmandelate [extracellular]
   Evidence: PMID 15317907

3245. Transport of Glyoxylate, Extracellular
   glyoxalate [cytosol] => glyoxalate [extracellular]
   Evidence: PMID 17055076, 23966945

3246. 2-Methylbutyrylglycine Transport, Mitochondrial
   2-methylbutyrylglycine [mitochondria] => 2-methylbutyrylglycine [cytosol] Closed in the default model.

3247. 3-Methyl-Crotonyl-Glycine Transport, Mitochondrial
   3-methylcrotonoylglycine [mitochondria] => 3-methylcrotonoylglycine [cytosol] Closed in the default model.

3248. Isovalerylglycine Transport, Mitochondrial
   isovalerylglycine [mitochondria] => isovalerylglycine [cytosol]

3249. Transport of N-Acetyl-Tyrosine into Cytosol
   N-Acetyl-Tyrosine [mitochondria] => N-Acetyl-Tyrosine [cytosol]
   Evidence: PMID 7705801, 2507878, 11005799 Closed in the default model.

3250. Secretion of N-Acetyl-Tyrosine
   N-Acetyl-Tyrosine [cytosol] => N-Acetyl-Tyrosine [extracellular]
   Evidence: PMID 7705801, 2507878, 11005799 Closed in the default model.

3251. Transport of Succinylacetone
   Succinylacetone [cytosol] => Succinylacetone [extracellular]

3252. Transport of Acetyl-Vanilalanine
   N-Acetylvanilalanine [mitochondria] => N-Acetylvanilalanine [cytosol] Closed in the default model.

3253. Secretion of Acetyl-Vanilalanine
   N-Acetylvanilalanine [cytosol] => N-Acetylvanilalanine [extracellular] Closed in the default model.

3254. Secretion of Vanil-Lactate
   Vanil-Lactate [cytosol] => Vanil-Lactate [extracellular] Closed in the default model.

3255. Transport of 2-Hydroxy-3-Methyl-Valerate
   2-Hydroxy-3-Methyl-Valerate [cytosol] => 2-Hydroxy-3-Methyl-Valerate [extracellular] Closed in the default model.

3256. Transport of 2-Hydroxy-Isovalerate
   2-Hydroxy-Isovalerate [cytosol] <=> 2-Hydroxy-Isovalerate [extracellular]

3257. Transport of 2-Methyl-3-Hydroxy-Butyrate, Mitochondrial
   2-Methyl-3-Hydroxy-Butyrate [mitochondria] => 2-Methyl-3-Hydroxy-Butyrate [cytosol] Closed in the default model.

3258. Transport of 2-Methyl-3-Hydroxy-Butyrate, Extracellular
   2-Methyl-3-Hydroxy-Butyrate [cytosol] => 2-Methyl-3-Hydroxy-Butyrate [extracellular] Closed in the default model.

3259. Transport of 2-Methyl-3-Oxo-Valerate, Mitochondrial
   2-Methyl-3-Oxo-Valerate [mitochondria] => 2-Methyl-3-Oxo-Valerate [cytosol] Closed in the default model.

3260. Transport of 2-Methyl-3-Hydroxy-Valerate
   2-Methyl-3-Hydroxy-Valerate [cytosol] => 2-Methyl-3-Hydroxy-Valerate [extracellular] Closed in the default model.

3261. Transport of 3-Hydroxy-3-Methyl-Glutarate
   3-Hydroxy-3-Methyl-Glutarate [cytosol] => 3-Hydroxy-3-Methyl-Glutarate [extracellular]

3262. Transport of 3-Methyl-Glutaconate, Mitochondrial
   3-Methyl-Glutaconate [mitochondria] => 3-Methyl-Glutaconate [cytosol] Closed in the default model.

3263. Transport of 3-Methyl-Glutaconate, Extracellular
   3-Methyl-Glutaconate [cytosol] => 3-Methyl-Glutaconate [extracellular] Closed in the default model.

3264. Transport of 3-Methyl-Glutarate
   3-Methyl-Glutarate [cytosol] => 3-Methyl-Glutarate [extracellular] Closed in the default model.

3265. Transport of Propionyl-Glycine, Mitochondrial
   Propionyl-Glycine [mitochondria] => Propionyl-Glycine [cytosol] Closed in the default model.

3266. Transport of Propionyl-Glycine, Extracellular
   Propionyl-Glycine [cytosol] => Propionyl-Glycine [extracellular] Closed in the default model.

3267. Transport of Mevalonate-Lactone
   Mevalonate-Lactone [cytosol] => Mevalonate-Lactone [extracellular]
   Evidence: PMID 11522061 Closed in the default model.

3268. Transport of Tiglylglycine, Mitochondrial
   Tiglyl Glycine [mitochondria] => Tiglyl Glycine [cytosol] Closed in the default model.

3269. Transport of Tiglylglycine, Extracellular
   Tiglyl Glycine [cytosol] => Tiglyl Glycine [extracellular] Closed in the default model.

3270. Transport of 3-Hydroxy-Glutarate, Mitochondrial
   3-Hydroxy-Glutarate [mitochondria] => 3-Hydroxy-Glutarate [cytosol]
   Evidence: PMID 16573641, 18348873, 16111821

3271. Transport of 3-Hydroxy-Glutarate, Extracellular
   3-Hydroxy-Glutarate [cytosol] => 3-Hydroxy-Glutarate [extracellular]
   Evidence: PMID 16573641, 18348873, 16111821 Closed in the default model.

3272. Transport of Glutaconate, Mitochondrial
   Glutaconate [mitochondria] => Glutaconate [cytosol]
   Evidence: PMID 15922108 Closed in the default model.

3273. Transport of Glutaconate, Extracellular
   Glutaconate [cytosol] => Glutaconate [extracellular]
   Evidence: PMID 15922108 Closed in the default model.

3274. Transport of 3-Hydroxy-Isovalerate, Mitochondrial
   3-Hydroxyisovaleric Acid [mitochondria] => 3-Hydroxyisovaleric Acid [cytosol]
   Evidence: PMID 4684367, 7116632 Closed in the default model.

3275. Transport of 3-Hydroxy-Isovalerate, Extracellular
   3-Hydroxyisovaleric Acid [cytosol] => 3-Hydroxyisovaleric Acid [extracellular]
   Evidence: PMID 4684367, 7116632 Closed in the default model.

3276. Transport of 3-Hydroxy-Adipate, Peroxisomal
   3-Hydroxy-Adipate [peroxisome] => 3-Hydroxy-Adipate [cytosol]
   Evidence: PMID 2739576

3277. Transport of 3-Hydroxy-Adipate, Extracellular
   3-Hydroxy-Adipate [cytosol] => 3-Hydroxy-Adipate [extracellular]
   Evidence: PMID 2739576

3278. Transportof 3-Hydroxy-Sebacic Acid, Peroxisomal
   3-Hydroxy-Sebacic Acid [peroxisome] => 3-Hydroxy-Sebacic Acid [cytosol]
   Evidence: PMID 8295400, 14708889, 1444166

3279. Transport of 3-Hydroxy-Sebacic Acid, Extracellular, EC 2.3.1.1
   3-Hydroxy-Sebacic Acid [cytosol] => 3-Hydroxy-Sebacic Acid [extracellular]
   Evidence: PMID 8295400, 14708889, 1444166

3280. Transport of 3-Hydoxy-Suberic Acid, Peroxisomal
   3-Hydoxy-Suberic Acid [peroxisome] => 3-Hydoxy-Suberic Acid [cytosol]
   Evidence: PMID 2001377

3281. Transport of 3-Hydoxy-Suberic Acid, Extracellular
   3-Hydoxy-Suberic Acid [cytosol] => 3-Hydoxy-Suberic Acid [extracellular]
   Evidence: PMID 2001377

3282. Transport of 5-Hydroxy-Hexanoate, Extracellular, EC 2.6.1.2
   5-Hydroxyhexanoic Acid [cytosol] => 5-Hydroxyhexanoic Acid [extracellular]
   Evidence: PMID 8371066 Closed in the default model.

3283. Transport of 7-Hydroxy-Octanoate, Extracellular
   7-Hydroxy-Octanoate [cytosol] => 7-Hydroxy-Octanoate [extracellular]
   Evidence: PMID 8799296, 2094705 Closed in the default model.

3284. Transport of Ethylmalonic Acid
   Ethylmalonic Acid [cytosol] => Ethylmalonic Acid [extracellular]
   Evidence: PMID 500826, 8283379, 22133302, 8725270 Closed in the default model.

3285. Transport of Hexanoyl-Glycine
   Hexanoyl-Glycine [cytosol] => Hexanoyl-Glycine [extracellular]
   Evidence: PMID 500826, 8283379, 22133302, 8725270 Closed in the default model.

3286. Transport of Methyl-Succinate
   Methyl-Succinate [cytosol] => Methyl-Succinate [extracellular]
   Evidence: PMID 8799296, 2094705 Closed in the default model.

3287. Transport of Suberyl-Glycine
   Suberyl-Glycine [cytosol] => Suberyl-Glycine [extracellular]
   Evidence: PMID 2775902, 947635 Closed in the default model.

3288. Transport of 4-Hydroxy-Butyrate, Mitochondrial
   4-Hydroxy-Butyrate [mitochondria] => 4-Hydroxy-Butyrate [cytosol]
   Evidence: PMID 9553943, 3126356

3289. Transport of 4-Hydroxy-Butyrate, Extracellular
   4-Hydroxy-Butyrate [cytosol] => 4-Hydroxy-Butyrate [extracellular]
   Evidence: PMID 9553943, 3126356

3290. 1-Alkyl 2-Acylglycerol 3-Phosphocholine Transport, EC 3.6.3.44, 3.6.3.1
   1-alkyl-2-lysoglycerol-3-phosphocholine [cytosol] + ATP [cytosol] + H2O [cytosol] => 1-alkyl-2-lysoglycerol-3-phosphocholine [extracellular] + ADP [cytosol] + H+ [cytosol] + Pi [cytosol]
   Genes: ABCB4 or ATP8B1 or ATP8B2 or ABCA1 or ATP10A
   Evidence: PMID 9070263, 11355874, 25947375 Closed in the default model.

3291. Transport of 1-Alkyl 2-Acteylglycerol 3-Phosphocholine, EC 3.6.3.44, 3.6.3.1
   2-acetyl-1-alkyl-sn-glycero-3-phosphocholine [cytosol] + ATP [cytosol] + H2O [cytosol] => 2-acetyl-1-alkyl-sn-glycero-3-phosphocholine [extracellular] + ADP [cytosol] + H+ [cytosol] + Pi [cytosol]
   Genes: ABCB4 or ATP8B1 or ATP8B2 or ABCA1 or ATP10A
   Evidence: PMID 9070263, 11355874, 25947375 Closed in the default model.

3292. Transport of Sphingomyeline
   SM pool [cytosol] => SM pool [extracellular] Closed in the default model.

3293. Extracellular Transport of Digalactosylceramidesulfate, Active Transport, EC 3.6.3.44
   ATP [cytosol] + digalactosylceramidesulfate [cytosol] + H2O [cytosol] => ADP [cytosol] + digalactosylceramidesulfate [extracellular] + H+ [cytosol] + Pi [cytosol]
   Genes: ABCB1 or ABCC1 Closed in the default model.

3294. Extracellular Transport of Sphingomyeline, Active Transport, EC 3.6.3.44
   ATP [cytosol] + H2O [cytosol] + SM pool [cytosol] => ADP [cytosol] + H+ [cytosol] + Pi [cytosol] + SM pool [extracellular]
   Genes: ABCB1 or ABCC1 Closed in the default model.

3295. Transport of 2-Hydroxy-Glutarate, Extracellular
   2-Hydroxy-Glutarate [cytosol] => 2-Hydroxy-Glutarate [extracellular]
   Evidence: PMID 16573641 Closed in the default model.

3296. Transport of Glutarate, Extracellular
   Glutarate [cytosol] => Glutarate [extracellular] Closed in the default model.

3297. Transport of 7Z, 10Z-Hexadecadienoic Acid into Cytosol
   7Z,10Z-Hexadecadienoic Acid [mitochondria] + H+ [inner mitochondria] => H+ [mitochondria] + 7Z,10Z-Hexadecadienoic Acid [cytosol]
   Genes: UCP1
   Evidence: PMID 20388489, 18628202, 11446442, 10428973

3298. Transport of 7Z, 10Z-Hexadecadienoic Acid into Extracellular Space
   ATP [cytosol] + H2O [cytosol] + 7Z,10Z-Hexadecadienoic Acid [cytosol] => ADP [cytosol] + H+ [cytosol] + Pi [cytosol] + 7Z,10Z-Hexadecadienoic Acid [extracellular]
   Evidence: PMID 24653705, 9831619, 5555776, 23104810

3299. Transport of 7, 10, 13-Hexadecatrienoic Acid into Cytosol
   (Z,Z,Z)-7,10,13-Hexadecatrienoic Acid [mitochondria] + H+ [inner mitochondria] => H+ [mitochondria] + (Z,Z,Z)-7,10,13-Hexadecatrienoic Acid [cytosol]
   Genes: UCP1
   Evidence: PMID 20388489, 18628202, 11446442, 10428973

3300. Transport of 7, 10, 13-Hexadecatrienoic Acid into Extracellular Space
   ATP [cytosol] + H2O [cytosol] + (Z,Z,Z)-7,10,13-Hexadecatrienoic Acid [cytosol] => ADP [cytosol] + H+ [cytosol] + Pi [cytosol] + (Z,Z,Z)-7,10,13-Hexadecatrienoic Acid [extracellular]
   Evidence: PMID 24653705, 9831619, 5555776, 23104810

3301. Transport of Trans-Delta-2-Heptadecanoic Acid, Mitochondrial
   Trans-Delta-2-Heptadecanoic Acid [mitochondria] + H+ [inner mitochondria] => H+ [mitochondria] + Trans-Delta-2-Heptadecanoic Acid [cytosol]
   Genes: UCP1
   Evidence: PMID 20388489, 18628202, 11446442, 10428973

3302. Transport of Trans-Delta-2-Heptadecanoic Acid, Extracellular
   ATP [cytosol] + H2O [cytosol] + Trans-Delta-2-Heptadecanoic Acid [cytosol] => ADP [cytosol] + H+ [cytosol] + Pi [cytosol] + Trans-Delta-2-Heptadecanoic Acid [extracellular]
   Evidence: PMID 24653705, 9831619, 5555776, 23104810

3303. Transport of Trans, Cis, Cis-2, 11, 14-Eicosatrienoic Acid
   ATP [cytosol] + H2O [cytosol] + Trans,Cis,Cis-2,11,14-Eicosatrienoic Acid [cytosol] => ADP [cytosol] + H+ [cytosol] + Pi [cytosol] + Trans,Cis,Cis-2,11,14-Eicosatrienoic Acid [extracellular] Closed in the default model.

3304. Transport of 5, 8, 11, 14, 17-Eicosapentenoic Acid, Mitochondrial
   5,8,11,14,17-Eicosapentenoic Acid [mitochondria] + H+ [inner mitochondria] => H+ [mitochondria] + 5,8,11,14,17-Eicosapentenoic Acid [cytosol]
   Genes: UCP1
   Evidence: PMID 20388489, 18628202, 11446442, 10428973

3305. Transport of 5, 8, 11, 14, 17-Eicosapentenoic Acid, Extracellular Space
   ATP [cytosol] + H2O [cytosol] + 5,8,11,14,17-Eicosapentenoic Acid [cytosol] => ADP [cytosol] + H+ [cytosol] + Pi [cytosol] + 5,8,11,14,17-Eicosapentenoic Acid [extracellular]
   Evidence: PMID 24653705, 9831619, 5555776, 23104810

3306. Transport of Androst-4-Ene-3, 17-Dione, Extracellular
   4-androstene-3,17-dione [cytosol] + ATP [cytosol] + H2O [cytosol] => ADP [cytosol] + H+ [cytosol] + Pi [cytosol] + 4-androstene-3,17-dione [extracellular]
   Genes: ABCB1
   Evidence: PMID 15290871

3307. Transport of 5Alpha-Androstane-3Alpha, 17Beta-Diol, Extracellular
   5alpha-androstane-3alpha,17beta-diol [cytosol] + ATP [cytosol] + H2O [cytosol] => ADP [cytosol] + H+ [cytosol] + Pi [cytosol] + 5alpha-androstane-3alpha,17beta-diol [extracellular]
   Genes: ABCB1
   Evidence: PMID 15290871

3308. Transport of 2-Hydroxyestradiol-17Beta, Extracellular
   2-hydroxyestradiol-17beta [cytosol] + ATP [cytosol] + H2O [cytosol] => ADP [cytosol] + H+ [cytosol] + Pi [cytosol] + 2-hydroxyestradiol-17beta [extracellular]
   Genes: ABCB1
   Evidence: PMID 15290871 Closed in the default model.

3309. Transport of 2-Methoxyestrone, Extracellular
   2-methoxyestrone [cytosol] + ATP [cytosol] + H2O [cytosol] => ADP [cytosol] + H+ [cytosol] + Pi [cytosol] + 2-methoxyestrone [extracellular]
   Genes: ABCB1
   Evidence: PMID 15290871 Closed in the default model.

3310. Transport of 2-Methoxyestradiol-17Beta, Extracellular
   2-methoxyestradiol-17beta [cytosol] + ATP [cytosol] + H2O [cytosol] => ADP [cytosol] + H+ [cytosol] + Pi [cytosol] + 2-methoxyestradiol-17beta [extracellular]
   Genes: ABCB1
   Evidence: PMID 15290871

3311. Transport of 21-Hydroxyallopregnanolone, Extracellular
   21-hydroxyallopregnanolone [cytosol] + ATP [cytosol] + H2O [cytosol] => ADP [cytosol] + H+ [cytosol] + Pi [cytosol] + 21-hydroxyallopregnanolone [extracellular]
   Genes: ABCB1
   Evidence: PMID 15290871

3312. Transport of 11-Deoxycortisol, Extracellular
   11-deoxycortisol [cytosol] + ATP [cytosol] + H2O [cytosol] => ADP [cytosol] + H+ [cytosol] + Pi [cytosol] + 11-deoxycortisol [extracellular]
   Genes: ABCB1
   Evidence: PMID 15290871

3313. Transport of 11-Deoxycorticosterone, Extracellular
   11-deoxycorticosterone [cytosol] + ATP [cytosol] + H2O [cytosol] => ADP [cytosol] + H+ [cytosol] + Pi [cytosol] + 11-deoxycorticosterone [extracellular]
   Genes: ABCB1
   Evidence: PMID 15290871

3314. Transport of Pregnenolone, Extracellular
   ATP [cytosol] + H2O [cytosol] + pregnenolone [cytosol] => ADP [cytosol] + H+ [cytosol] + Pi [cytosol] + pregnenolone [extracellular]
   Genes: ABCB1
   Evidence: PMID 15290871

3315. Transport of Allopregnanolone, Extracellular
   allopregnanolone [cytosol] + ATP [cytosol] + H2O [cytosol] => ADP [cytosol] + H+ [cytosol] + Pi [cytosol] + allopregnanolone [extracellular]
   Genes: ABCB1
   Evidence: PMID 15290871

3316. Transport of 17Alpha-Hydroxyprogesterone, Extracellular
   17alpha-hydroxyprogesterone [cytosol] + ATP [cytosol] + H2O [cytosol] => ADP [cytosol] + H+ [cytosol] + Pi [cytosol] + 17alpha-hydroxyprogesterone [extracellular]
   Genes: ABCB1
   Evidence: PMID 15290871

3317. Transport of 17Alpha-Hydroxypregnenolone, Extracellular
   17alpha-hydroxypregnenolone [cytosol] + ATP [cytosol] + H2O [cytosol] => ADP [cytosol] + H+ [cytosol] + Pi [cytosol] + 17alpha-hydroxypregnenolone [extracellular]
   Genes: ABCB1
   Evidence: PMID 15290871

3318. Transport of 5Alpha-Pregnane-3, 20-Dione, Extracellular
   5alpha-pregnane-3,20-dione [cytosol] + ATP [cytosol] + H2O [cytosol] => ADP [cytosol] + H+ [cytosol] + Pi [cytosol] + 5alpha-pregnane-3,20-dione [extracellular]
   Genes: ABCB1
   Evidence: PMID 15290871

3319. Transport of Pregnenolone Sulfate, Extracellular
   ATP [cytosol] + H2O [cytosol] + pregnenolone sulfate [cytosol] => ADP [cytosol] + H+ [cytosol] + Pi [cytosol] + pregnenolone sulfate [extracellular]
   Genes: ABCB1
   Evidence: PMID 15290871

3320. Transport of 17Alpha-Hydroxypregnenolone Sulfate, Extracellular
   17alpha-hydroxypregnenolone sulfate [cytosol] + ATP [cytosol] + H2O [cytosol] => ADP [cytosol] + H+ [cytosol] + Pi [cytosol] + 17alpha-hydroxypregnenolone sulfate [extracellular]
   Genes: ABCB1
   Evidence: PMID 15290871

3321. Transport (ATP-Dependent) into Extracellular Space, EC 3.6.3.44
   4-hydroxy-2-nonenal [cytosol] + ATP [cytosol] + H2O [cytosol] => ADP [cytosol] + H+ [cytosol] + Pi [cytosol] + 4-hydroxy-2-nonenal [extracellular]
   Genes: ABCC1
   Evidence: PMID 17121932

3322. Transport by Glut-5 Transporter into Extracellular Space
   D-glucarate [extracellular] => D-glucarate [cytosol]
   Genes: SLC2A5
   Evidence: PMID 23084044 Closed in the default model.

3323. 2-Hydroxyphenylacetate Proton Symport, Cytosol, EC 3.6.3.44
   2-hydroxyphenylacetate [cytosol] + H+ [cytosol] <=> H+ [extracellular] + 2-hydroxyphenylacetate [extracellular]
   Genes: SLC16A1
   Evidence: PMID 15686408

3324. N (8)-Acetylspermidinium Transport, Cytosol
   N8-acetylspermidine [cytosol] <=> N8-acetylspermidine [extracellular]
   Genes: SLC22A1
   Evidence: PMID 23851697

3325. Facilitated Diffusion Through Uniport Oct1 into Extracellular Space, EC 3.6.3.44
   N-methylhistamine [cytosol] => N-methylhistamine [extracellular]
   Genes: SLC22A3
   Evidence: PMID 12883891, 16648665 Closed in the default model.

3326. Facilitated Diffusion Through Uniport Oct2 into Extracellular Space
   N-methylsalsolinol [cytosol] => N-methylsalsolinol [extracellular]
   Genes: SLC22A2
   Evidence: PMID 17460754 Closed in the default model.

3327. Facilitated Diffusion Through Uniport Oct2 into Extracellular Space, EC 3.6.3.44
   salsolinol [cytosol] <=> salsolinol [extracellular]
   Genes: SLC22A2
   Evidence: PMID 17460754

3328. Transport by Monocarboxylate Transporter-2 into Extracellular Space
   H+ [extracellular] + 2-oxobutyrate [extracellular] <=> 2-oxobutyrate [cytosol] + H+ [cytosol]
   Genes: SLC16A7
   Evidence: PMID 9786900, 17502341

3329. MAR05348
   2-oxobutyrate [cytosol] + H+ [cytosol] => 2-oxobutyrate [mitochondria] + H+ [mitochondria]
   Genes: SLC16A8 or SLC16A6 or SLC16A7 or SLC16A3 or SLC16A1 or SLC16A4 or SLC16A5
   Evidence: PMID 12107270, 12739169, 12829793, 17245649, 18375207, 8476015, 8557697, 9786900

3330. MAR05349
   2-oxobutyrate [mitochondria] + H+ [inner mitochondria] => 2-oxobutyrate [cytosol] + H+ [mitochondria]
   Genes: SLC16A8 or SLC16A6 or SLC16A7 or SLC16A3 or SLC16A1 or SLC16A4 or SLC16A5
   Evidence: PMID 17603022, 6240978, 7876265 Closed in the default model.

3331. Transport by ABCg2 into Extracellular Space, EC 3.6.3.44
   ATP [cytosol] + H2O [cytosol] + protoporphyrin [cytosol] => ADP [cytosol] + H+ [cytosol] + Pi [cytosol] + protoporphyrin [extracellular]
   Genes: ABCG2
   Evidence: PMID 20705604

3332. Tyraminium Proton Symport, Cytosol, EC 3.6.3.44
   H+ [cytosol] + tyramine [cytosol] => H+ [extracellular] + tyramine [extracellular]
   Genes: SLC29A4
   Evidence: PMID 16099839 Closed in the default model.

3333. Tyraminium Transport, Cytosol, EC 3.6.3.44
   tyramine [cytosol] <=> tyramine [extracellular]
   Genes: SLC22A2 or SLC22A3 or SLC22A1
   Evidence: PMID 16722235

3334. Tryptaminium Transport, Cytosol
   H+ [cytosol] + tryptamine [cytosol] => H+ [extracellular] + tryptamine [extracellular]
   Genes: SLC29A4
   Evidence: PMID 16099839, 22396231 Closed in the default model.

3335. Transport by Pmat Transporter into Extracellular Space, EC 3.6.3.44
   H+ [cytosol] + N-methylsalsolinol [cytosol] => H+ [extracellular] + N-methylsalsolinol [extracellular]
   Genes: SLC29A4
   Evidence: PMID 26376205 Closed in the default model.

3336. Transport in via Sodium Symport into Extracellular Space
   Na+ [extracellular] + selenomethionine [extracellular] => Na+ [cytosol] + selenomethionine [cytosol]
   Genes: (CLTRN and SLC6A19) or (ACE2 and SLC6A19) or SLC38A1 or SLC38A2 or SLC22A5 or SLC6A14
   Evidence: PMID 2723818 Closed in the default model.

3337. Assumed Passive Diffusion into Extracellular Space
   selenomethionine [extracellular] <=> selenomethionine [cytosol]

3338. Transport (ATP-Dependent) into Extracellular Space
   5(S)-HEPE [cytosol] + ATP [cytosol] + H2O [cytosol] => ADP [cytosol] + H+ [cytosol] + Pi [cytosol] + 5(S)-HEPE [extracellular]
   Genes: ABCC1 or ABCC4
   Evidence: PMID 18353444, 23945567

3339. Transport (ATP-Dependent) into Extracellular Space, EC 3.6.3.44
   5,15-DiHETE [cytosol] + ATP [cytosol] + H2O [cytosol] => ADP [cytosol] + H+ [cytosol] + Pi [cytosol] + 5,15-DiHETE [extracellular]
   Genes: ABCC1 or ABCC4
   Evidence: PMID 18353444, 23945567

3340. Transport (ATP-Dependent) into Extracellular Space
   15-deoxy-prostaglandin J2 [cytosol] + ATP [cytosol] + H2O [cytosol] => ADP [cytosol] + H+ [cytosol] + Pi [cytosol] + 15-deoxy-prostaglandin J2 [extracellular]
   Genes: ABCC1 or ABCC4
   Evidence: PMID 12835412, 18353444 Closed in the default model.

3341. Transport (ATP-Dependent) into Extracellular Space, EC 3.6.3.44
   11-dehydro-thromboxane B2 [cytosol] + ATP [cytosol] + H2O [cytosol] => ADP [cytosol] + H+ [cytosol] + Pi [cytosol] + 11-dehydro-thromboxane B2 [extracellular]
   Genes: ABCC1 or ABCC4
   Evidence: PMID 12835412, 18353444

3342. Transport by Ent1/Ent2 into Extracellular Space
   quinonoid dihydrobiopterin [extracellular] <=> quinonoid dihydrobiopterin [cytosol]
   Genes: SLC29A1 or SLC29A2
   Evidence: PMID 20956085

3343. Export Mediated by ATP Binding Cassette (ABC) Transporters, EC 3.6.3.44
   ATP [cytosol] + H2O [cytosol] + sphingosine-1-phosphate [cytosol] => ADP [cytosol] + H+ [cytosol] + Pi [cytosol] + sphingosine-1-phosphate [extracellular]
   Genes: ABCC1 or ABCA1 Closed in the default model.

3344. Facilitated Diffusion Through Uniport Octs Transporters into Extracellular Space
   1,3-diaminopropane [cytosol] <=> 1,3-diaminopropane [extracellular]
   Genes: SLC22A2 or SLC22A3 or SLC22A1
   Evidence: PMID 23458604, 21128598

3345. (3, 4-Dihydroxyphenyl)Acetate (Dopac) Transport, Cytosol
   3,4-dihydroxyphenylacetate [cytosol] <=> 3,4-dihydroxyphenylacetate [extracellular]
   Genes: SLC22A8 or SLC22A6
   Evidence: PMID 14737013

3346. 3, 4-Dihydroxymandelate Transport, Cytosol
   3,4-dihydroxymandelate [cytosol] <=> 3,4-dihydroxymandelate [extracellular]
   Genes: SLC22A8 or SLC22A6
   Evidence: PMID 14737013

3347. 5-Methoxytryptophol Transport, Cytosol
   5-methoxytryptophol [cytosol] <=> 5-methoxytryptophol [extracellular]
   Genes: SLC22A8 or SLC22A6
   Evidence: PMID 14737013

3348. Transport of Isobutyrylglycine into Cytosol
   isobutyrylglycine [mitochondria] => isobutyrylglycine [cytosol]
   Evidence: PMID 20836999 Closed in the default model.

3349. Transport of Isobutyrylglycine into Extracellular Space, EC 3.1.2.2
   isobutyrylglycine [cytosol] => isobutyrylglycine [extracellular]
   Evidence: PMID 20836999 Closed in the default model.

3350. Transport of N-Acetyl-L-Cysteine into Cytosol
   N-acetyl-L-cysteine [mitochondria] <=> N-acetyl-L-cysteine [cytosol]

3351. Transport of N-Acetyl-L-Cysteine into Extracellular Space
   N-acetyl-L-cysteine [cytosol] <=> N-acetyl-L-cysteine [extracellular]

3352. Transport of Trans-4-Coumarate, Mitochondrial
   4-coumarate [mitochondria] => 4-coumarate [cytosol] Closed in the default model.

3353. Transport of 4-Hydroxybenzoate, Extracellular Space
   4-hydroxybenzoate [cytosol] => 4-hydroxybenzoate [extracellular]

3354. Transport of Succinic Semialdehyde, Mitochondrial
   succinate semialdehyde [mitochondria] => succinate semialdehyde [cytosol] Closed in the default model.

3355. Transport of Succinic Semialdehyde, Extracellular Space, EC 3.1.2.2
   succinate semialdehyde [cytosol] => succinate semialdehyde [extracellular] Closed in the default model.

3356. Transport of 15(R)-HEPE, Endoplasmatic Reticulum, Active Transport
   15(R)-HEPE [endoplasmic reticulum] + ATP [endoplasmic reticulum] + H2O [endoplasmic reticulum] => 15(R)-HEPE [cytosol] + ADP [endoplasmic reticulum] + H+ [endoplasmic reticulum] + Pi [endoplasmic reticulum]
   Evidence: PMID 24653705, 9831619, 5555776, 23104810 Closed in the default model.

3357. Transport of 15(R)-HEPE, Extracellular Space, Active Transport, EC 3.1.2.2
   15(R)-HEPE [cytosol] + ATP [cytosol] + H2O [cytosol] => ADP [cytosol] + H+ [cytosol] + Pi [cytosol] + 15(R)-HEPE [extracellular]
   Evidence: PMID 24653705, 9831619, 5555776, 23104810

3358. Transport of Succinic Semialdehyde, Mitochondrial
   ecgonine-methyl ester [endoplasmic reticulum] <=> ecgonine-methyl ester [cytosol]

3359. Transport of Succinic Semialdehyde, Extracellular Space
   ecgonine-methyl ester [cytosol] <=> ecgonine-methyl ester [extracellular]

3360. Transport of 12 Hydroxy Arachidonic Acid, Endoplasmatic Reticulum, Active Transport
   12-hydroxy-arachidonate [endoplasmic reticulum] + ATP [endoplasmic reticulum] + H2O [endoplasmic reticulum] => ADP [endoplasmic reticulum] + H+ [endoplasmic reticulum] + Pi [endoplasmic reticulum] + 12-hydroxy-arachidonate [cytosol]
   Evidence: PMID 9831619, 5555776, 23104810

3361. Transport of 12 Hydroxy Arachidonic Acid, Extracellular Space, Active Transport
   ATP [cytosol] + H2O [cytosol] + 12-hydroxy-arachidonate [cytosol] => ADP [cytosol] + H+ [cytosol] + Pi [cytosol] + 12-hydroxy-arachidonate [extracellular]
   Evidence: PMID 9831619, 5555776, 23104810

3362. Transport of 18 Hydroxy Arachidonic Acid, Endoplasmatic Reticulum, Active Transport
   18-hydroxy-arachidonate [endoplasmic reticulum] + ATP [endoplasmic reticulum] + H2O [endoplasmic reticulum] => ADP [endoplasmic reticulum] + H+ [endoplasmic reticulum] + Pi [endoplasmic reticulum] + 18-hydroxy-arachidonate [cytosol]
   Evidence: PMID 9831619, 5555776, 23104810

3363. Transport of 18 Hydroxy Arachidonic Acid, Extracellular Space, Active Transport
   ATP [cytosol] + H2O [cytosol] + 18-hydroxy-arachidonate [cytosol] => ADP [cytosol] + H+ [cytosol] + Pi [cytosol] + 18-hydroxy-arachidonate [extracellular]
   Evidence: PMID 9831619, 5555776, 23104810

3364. Transport of Squalene, Endoplasmatic Reticulum, within Chylomicron
   squalene [endoplasmic reticulum] => squalene [cytosol]
   Evidence: PMID 10998465 Closed in the default model.

3365. Transport of Squalene, Extracellular Space, within Chylomicron
   squalene [cytosol] => squalene [extracellular]
   Evidence: PMID 10998465

3366. Transport of 5-Guanidino-2-Oxopentanoic Acid, Peroxisomal
   5-guanidino-2-oxopentanoate [peroxisome] <=> 5-guanidino-2-oxopentanoate [cytosol]

3367. Transport of 5-Guanidino-2-Oxopentanoic Acid, Extracellular
   5-guanidino-2-oxopentanoate [cytosol] <=> 5-guanidino-2-oxopentanoate [extracellular]

3368. Transport of 3Beta-Hydroxyandrost-5-En-17-One
   ATP [cytosol] + dehydroepiandrosterone [cytosol] + H2O [cytosol] => ADP [cytosol] + H+ [cytosol] + Pi [cytosol] + dehydroepiandrosterone [extracellular]
   Evidence: PMID 15448171

3369. Transport of 16Alpha-Hydroxydehydroepiandrosterone, Endoplasmatic Reticulum
   16alpha-hydroxydehydroepiandrosterone [endoplasmic reticulum] + ATP [cytosol] + H2O [cytosol] => ADP [cytosol] + H+ [cytosol] + Pi [cytosol] + 16alpha-hydroxydehydroepiandrosterone [cytosol]
   Evidence: PMID 15290871 Closed in the default model.

3370. Transport of 16Alpha-Hydroxydehydroepiandrosterone, Extracellular
   ATP [cytosol] + H2O [cytosol] + 16alpha-hydroxydehydroepiandrosterone [cytosol] => ADP [cytosol] + H+ [cytosol] + Pi [cytosol] + 16alpha-hydroxydehydroepiandrosterone [extracellular]
   Genes: ABCB1
   Evidence: PMID 15290871 Closed in the default model.

3371. Transport of 5Alpha-Androstane-3, 17-Dione, Endoplasmatic Reticulum
   5alpha-androstane-3,17-dione [endoplasmic reticulum] + ATP [cytosol] + H2O [cytosol] => 5alpha-androstane-3,17-dione [cytosol] + ADP [cytosol] + H+ [cytosol] + Pi [cytosol]
   Evidence: PMID 15290871 Closed in the default model.

3372. Transport of 5Alpha-Androstane-3, 17-Dione, Extracellular
   5alpha-androstane-3,17-dione [cytosol] + ATP [cytosol] + H2O [cytosol] => ADP [cytosol] + H+ [cytosol] + Pi [cytosol] + 5alpha-androstane-3,17-dione [extracellular]
   Genes: ABCB1
   Evidence: PMID 15290871

3373. Transport of Estrone, Extracellular
   ATP [cytosol] + estrone [cytosol] + H2O [cytosol] => ADP [cytosol] + H+ [cytosol] + Pi [cytosol] + estrone [extracellular]
   Evidence: PMID 15290871, 11105986

3374. Transport of 2-Hydroxyestrone, Extracellular
   2-hydroxyestrone [cytosol] + ATP [cytosol] + H2O [cytosol] => ADP [cytosol] + H+ [cytosol] + Pi [cytosol] + 2-hydroxyestrone [extracellular]
   Evidence: PMID 15290871, 11105986

3375. Transport of Cholesterol-Ester-Palm, Endoplasmatic Reticulum, within Lipoproteins
   cholesterol-ester-palm [endoplasmic reticulum] => cholesterol-ester-palm [cytosol]
   Evidence: PMID 10998465 Closed in the default model.

3376. Transport of Cholesterol-Ester-Palm, Extracellular Space, within Lipoproteins
   cholesterol-ester-palm [cytosol] => cholesterol-ester-palm [extracellular]
   Evidence: PMID 10998465 Closed in the default model.

3377. Transport of (24S)-24-Hydroxycholesterol, Endoplasmatic Reticulum, within Lipoproteins
   24-hydroxycholesterol [endoplasmic reticulum] => 24-hydroxycholesterol [cytosol]
   Evidence: PMID 10998465 Closed in the default model.

3378. Transport of (24S)-24-Hydroxycholesterol, Extracellular Space, within Lipoproteins
   24-hydroxycholesterol [cytosol] => 24-hydroxycholesterol [extracellular]
   Evidence: PMID 10998465

3379. Transport of 25-Hydroxycholesterol, Endoplasmatic Reticulum, within Lipoproteins
   25-hydroxycholesterol [endoplasmic reticulum] => 25-hydroxycholesterol [cytosol]
   Evidence: PMID 10998465

Subsystem: Transport reactions